Purine synthesis in an organism or community that the file does not name
Subsystem of iCHO2441 (HamedRst/GEM-engine), a genome-scale metabolic model of an organism or community that the file does not name. It holds 4 reactions and 2 genes.
The model file names no subsystems; reactions are grouped by the subsystem or pathway that their identifiers have in BiGG, VMH, KEGG or MetaCyc, so a group may be only a fragment of its pathway.

1. adenosine kinase
   adenosine + GTP -> H+ + AMP(2-) + GDP  (cytosol)

2. adenosine kinase
   adenosine + dGTP -> H+ + AMP(2-) + dGDP  (cytosol)

3. phosphoribosylglycinamide synthase
   ATP(4-) + Glycine + 5-Phospho-beta-D-ribosylamine -> H+ + ADP(3-) + phosphate + N1-(5-Phospho-D-ribosyl)glycinamide  (cytosol)
   Genes: 100689446

4. phosphoribosylaminoimidazolesuccinocarboxamide synthase
   ATP(4-) + L-aspartate(1-) + 5-amino-1-(5-phospho-D-ribosyl)imidazole-4-carboxylate -> H+ + ADP(3-) + phosphate + (S)-2-[5-Amino-1-(5-phospho-D-ribosyl)imidazole-4-carboxamido]succinate  (cytosol)
   Genes: 100758991